Valine, leucine, and isoleucine metabolism in Escherichia coli IAI39
Subsystem of EMBL GEMs Escherichia coli IAI39, a genome-scale metabolic model of Escherichia coli IAI39. It holds 16 reactions and 20 genes.
The model file names no subsystems; reactions are grouped by the subsystem or pathway that their identifiers have in BiGG, VMH, KEGG or MetaCyc, so a group may be only a fragment of its pathway.

1. Dihydroxy-acid dehydratase (2,3-dihydroxy-3-methylbutanoate), EC 4.2.1.9
   (R)-2,3-Dihydroxy-3-methylbutanoate => 3-Methyl-2-oxobutanoate + H2O  (cytosol)
   Genes: YP_002408944.1

2. 2-isopropylmalate synthase, EC 2.3.3.13
   3-Methyl-2-oxobutanoate + Acetyl-CoA + H2O => 3-Carboxy-3-hydroxy-4-methylpentanoate + CoA + H+  (cytosol)
   Genes: YP_002406127.1

3. 2-isopropylmalate hydratase, EC 4.2.1.33
   2-Isopropylmaleate + H2O <=> 3-Carboxy-3-hydroxy-4-methylpentanoate  (cytosol)
   Genes: YP_002406124.1 and YP_002406125.1

4. Valine transaminase, EC 2.6.1.6
   2-Oxoglutarate + L-Valine <=> 3-Methyl-2-oxobutanoate + L-Glutamate  (cytosol)
   Genes: YP_002408945.1

5. Valine-pyruvate aminotransferase, EC 2.6.1.66
   3-Methyl-2-oxobutanoate + L-Alanine => Pyruvate + L-Valine  (cytosol)
   Genes: YP_002406756.1 or YP_002409967.1

6. 2-aceto-2-hydroxybutanoate synthase, EC 2.2.1.6
   2-Oxobutanoate + H+ + Pyruvate => (S)-2-Aceto-2-hydroxybutanoate + CO2  (cytosol)
   Genes: (YP_002406130.1 and YP_002406131.1) or (YP_002408946.1 and YP_002408947.1) or (YP_002410145.1 and YP_002410146.1)

7. Ketol-acid reductoisomerase (2-Acetolactate), EC 1.1.1.86
   (S)-2-Aceto-2-hydroxybutanoate + H+ + NADPH <=> (R)-2,3-Dihydroxy-3-methylpentanoate + NADP+  (cytosol)
   Genes: YP_002408941.1

8. Dihydroxy-acid dehydratase (2,3-dihydroxy-3-methylpentanoate), EC 4.2.1.9
   (R)-2,3-Dihydroxy-3-methylpentanoate => (S)-3-Methyl-2-oxopentanoate + H2O  (cytosol)
   Genes: YP_002408944.1

9. Isoleucine transaminase, EC 2.6.1.42
   2-Oxoglutarate + L-Isoleucine <=> (S)-3-Methyl-2-oxopentanoate + L-Glutamate  (cytosol)
   Genes: YP_002408945.1

10. Leucine transaminase (irreversible), EC 2.6.1.67
   4-Methyl-2-oxopentanoate + L-Glutamate => 2-Oxoglutarate + L-Leucine  (cytosol)
   Genes: YP_002408945.1 or YP_002410347.1

11. Acetolactate synthase, EC 2.2.1.6
   H+ + 2 Pyruvate => (S)-2-Acetolactate + CO2  (cytosol)
   Genes: (YP_002406130.1 and YP_002406131.1) or (YP_002408946.1 and YP_002408947.1) or (YP_002410145.1 and YP_002410146.1)

12. Ketol-acid reductoisomerase (2,3-dihydroxy-3-methylbutanoate), EC 1.1.1.86
   (R)-2,3-Dihydroxy-3-methylbutanoate + NADP+ <=> (S)-2-Acetolactate + H+ + NADPH  (cytosol)
   Genes: YP_002408941.1

13. 3-isopropylmalate dehydrogenase, EC 1.1.1.85
   3-Carboxy-2-hydroxy-4-methylpentanoate + NAD+ => 3-Carboxy-4-methyl-2-oxopentanoate + H+ + NADH  (cytosol)
   Genes: YP_002406126.1

14. 2-Oxo-4-methyl-3-carboxypentanoate decarboxylation, EC 1.1.1.85
   3-Carboxy-4-methyl-2-oxopentanoate + H+ => 4-Methyl-2-oxopentanoate + CO2  (cytosol)
   Genes: YP_002406126.1 (can also be spontaneous)

15. 3-isopropylmalate dehydratase, EC 4.2.1.33
   3-Carboxy-2-hydroxy-4-methylpentanoate <=> 2-Isopropylmaleate + H2O  (cytosol)
   Genes: YP_002406124.1 and YP_002406125.1

16. L-threonine deaminase, EC 4.3.1.19
   L-Threonine => 2-Oxobutanoate + Ammonium  (cytosol)
   Genes: YP_002407246.1 or YP_002408943.1 or YP_002409143.1 or YP_002409521.1